AGORA2 Escherichia coli KTE83: Glycerophospholipid metabolism (part 1 of 2)
Organism: Escherichia coli KTE83
207 reactions and 75 genes.

1. 2-Acyl-1-(1-alkenyl)-sn-glycero-3-phosphate hydrolase
   2-Acyl-1-(1-Alkenyl)-Sn-Glycero-3-Phosphate + Water <-> 1-Alkenyl-2-acylglycerol + 2 proton + hydrogenphosphate  (cytosol)
   Genes: WP_001309561.1

2. CDPcholine:1-alkenyl-2-acylglycerol cholinephosphotransferase
   1-Alkenyl-2-acylglycerol + CDPcholine <-> Choline plasmalogen + CMP + proton  (cytosol)
   Genes: WP_001308745.1

3. Acetyl-CoA:1-alkyl-sn-glycero-3-phosphate 2-O-acetyltransferase
   1-alkyl-sn-glycerol 3-phosphate(1-) + Acetyl-CoA + proton <-> 2-Acetyl-1-alkyl-sn-glycero-3-phosphate + Coenzyme A  (cytosol)
   Genes: WP_000989429.1 or A1W1_RS12050

4. 14-methyl-hexa-decanoyl-ACP[acyl-carrier-protein] transferase, EC 2.3.1.180
   14-methyl-hexa-decanoyl-ACP + Coenzyme A <-> acyl carrier protein + fa12coa,Anteiso-C17:0 CoA Anteisoheptadecanoyl-CoA  (cytosol)
   Genes: A1W1_RS16030

5. 2-methylbutanoyl-CoA[acyl-carrier-protein] transferase, EC 2.3.1.180
   2-methylbutanoyl-CoA(4-) + acyl carrier protein <-> 2-methylbutanoyl-ACP,2-methylbutyryl-ACP + Coenzyme A  (cytosol)
   Genes: A1W1_RS16030

6. 12-methyl-tetra-decanoyl-ACP[acyl-carrier-protein] transferase, EC 2.3.1.180
   12-methyl-tetra-decanoyl-ACP + Coenzyme A <-> acyl carrier protein + fa4coa,Anteiso-C15:0 CoA Anteisopentadecanoyl-CoA  (cytosol)
   Genes: A1W1_RS16030

7. 2-methylpropionyl-CoA[acyl-carrier-protein] transferase, EC 2.3.1.180
   acyl carrier protein + isobutyryl-CoA(4-) <-> 2-methylpropionyl-ACP,isobutyryl-ACP + Coenzyme A  (cytosol)
   Genes: A1W1_RS16030

8. 14-methyl-pentadecanoyl-ACP[acyl-carrier-protein] transferase, EC 2.3.1.180
   14-methyl-pentadecanoyl-ACP + Coenzyme A <-> acyl carrier protein + fa6coa,Iso-C16:0 CoA Isohexadecanoyl-CoA  (cytosol)
   Genes: A1W1_RS16030

9. 15-methyl-hexa-decanoyl-ACP[acyl-carrier-protein] transferase, EC 2.3.1.180
   15-methyl-hexa-decanoyl-ACP + Coenzyme A <-> acyl carrier protein + fa11coa, Iso-C17:0 CoA Isoheptadecanoyl-CoA  (cytosol)
   Genes: A1W1_RS16030

10. 13-methyl-tetra-decanoyl-ACP[acyl-carrier-protein] transferase, EC 2.3.1.180
   13-methyl-tetra-decanoyl-ACP + Coenzyme A <-> acyl carrier protein + fa3coa,Iso-C15:0 CoA Isopentadecanoyl-CoA  (cytosol)
   Genes: A1W1_RS16030

11. 12-methyl-tridecanoyl-ACP[acyl-carrier-protein] transferase, EC 2.3.1.180
   12-methyl-tridecanoyl-ACP + Coenzyme A <-> acyl carrier protein + fa1coa,Iso-C14:0 CoA Isotetradecanoyl-CoA  (cytosol)
   Genes: A1W1_RS16030

12. 3-methylbutanoyl-CoA[acyl-carrier-protein] transferase, EC 2.3.1.180
   acyl carrier protein + Isovaleryl-CoA <-> 3-methylbutanoyl-ACP,isovaleryl-ACP + Coenzyme A  (cytosol)
   Genes: A1W1_RS16030

13. hexadecanoyl-ACP[acyl-carrier-protein] transferase, EC 2.3.1.180
   Coenzyme A + Palmitoyl-ACP (n-C16:0ACP) <-> acyl carrier protein + Palmitoyl-CoA (n-C16:0CoA)  (cytosol)
   Genes: A1W1_RS16030

14. stearyl-ACP[acyl-carrier-protein] transferase, EC 2.3.1.180
   Coenzyme A + Octadecanoyl-ACP (n-C18:0ACP) <-> acyl carrier protein + Stearoyl-CoA (n-C18:0CoA)  (cytosol)
   Genes: A1W1_RS16030

15. tetradecanoyl-ACP[acyl-carrier-protein] transferase, EC 2.3.1.180
   Coenzyme A + Myristoyl-ACP (n-C14:0ACP) <-> acyl carrier protein + Tetradecanoyl-CoA (n-C14:0CoA)  (cytosol)
   Genes: A1W1_RS16030

16. myristoyl-1-acylglycerol-3-phosphate O-acyltransferase, EC 2.3.1.51
   1-tetradecanoyl-sn-glycerol 3-phosphate + Tetradecanoyl-CoA (n-C14:0CoA) -> Coenzyme A + 1,2-ditetradecanoyl-sn-glycerol 3-phosphate  (cytosol)
   Genes: WP_000965722.1 or A1W1_RS04830 or WP_001309817.1

17. CDP-diacylglycerol synthetase (n-C14:0), EC 2.7.7.41
   CTP + proton + 1,2-ditetradecanoyl-sn-glycerol 3-phosphate -> CDP-1,2-ditetradecanoylglycerol + Diphosphate  (cytosol)
   Genes: A1W1_RS13890 or A1W1_RS21255 or WP_000922446.1

18. CDP-Diacylglycerol pyrophostatase (n-C14:0), EC 3.6.1.26
   CDP-1,2-ditetradecanoylglycerol + Water -> CMP + 2 proton + 1,2-ditetradecanoyl-sn-glycerol 3-phosphate  (cytosol)
   Genes: WP_000708998.1 or A1W1_RS00260

19. Phosphatidylglycerol synthase (n-C14:0), EC 2.7.8.5
   CDP-1,2-ditetradecanoylglycerol + Glycerol 3-phosphate -> CMP + proton + Phosphatidylglycerophosphate (ditetradecanoyl, n-C14:0)  (cytosol)
   Genes: A1W1_RS11245 or A1W1_RS13895 or WP_001160187.1

20. phosphatidylglycerol phosphate phosphatase (n-C14:0), EC 3.1.3.27
   Water + Phosphatidylglycerophosphate (ditetradecanoyl, n-C14:0) -> Phosphatidylglycerol (ditetradecanoyl, n-C14:0) + hydrogenphosphate  (cytosol)
   Genes: (WP_000154043.1 or A1W1_RS19770) or (WP_001256552.1 or A1W1_RS14650)

21. myristoyl-cardiolipin synthase, EC 2.7.8.-
   2 Phosphatidylglycerol (ditetradecanoyl, n-C14:0) <-> cardiolipin (tetratetradecanoyl, n-C14:0) + Glycerol  (cytosol)
   Genes: A1W1_RS14795 or A1W1_RS17455

22. palmitoyl-cardiolipin synthase, EC 2.7.8.-
   2 Phosphatidylglycerol (dihexadecanoyl, n-C16:0) <-> cardiolipin (tetrahexadecanoyl, n-C16:0) + Glycerol  (cytosol)
   Genes: A1W1_RS17455 or A1W1_RS14795

23. stearoyl-cardiolipin synthase, EC 2.7.8.-
   2 Phosphatidylglycerol (dioctadecanoyl, n-C18:0) <-> cardiolipin (tetraoctadecanoyl, n-C18:0) + Glycerol  (cytosol)
   Genes: A1W1_RS14795 or A1W1_RS17455

24. anteisopentadecanoyl-cardiolipin synthase, EC 2.7.8.-
   2 Phosphatidylglycerol (12-methyl-tetradecanoyl, anteiso-C15) <-> cardiolipin (12-methyl-tetradecanoyl, anteiso-C15) + Glycerol  (cytosol)
   Genes: A1W1_RS17455 or A1W1_RS14795

25. anteisoheptadecanoyl-cardiolipin synthase, EC 2.7.8.-
   2 Phosphatidylglycerol (14-methyl-hexadecanoyl, anteiso-C17) <-> cardiolipin (14-methyl-hexadecanoyl, anteiso-C17) + Glycerol  (cytosol)
   Genes: A1W1_RS17455 or A1W1_RS14795

26. isotetradecanoyl-cardiolipin synthase, EC 2.7.8.-
   2 Phosphatidylglycerol (12-methyltridecanoyl, iso-C14) <-> cardiolipin (12-methyl-tridecanoyl, iso-C14) + Glycerol  (cytosol)
   Genes: A1W1_RS14795 or A1W1_RS17455

27. isopentadecanoyl-cardiolipin synthase, EC 2.7.8.-
   2 Phosphatidylglycerol (13-methyltetradecanoyl, iso-C15) <-> cardiolipin (13-methyl-tetradecanoyl, iso-C15) + Glycerol  (cytosol)
   Genes: A1W1_RS14795 or A1W1_RS17455

28. isohexadecanoyl-cardiolipin synthase, EC 2.7.8.-
   2 Phosphatidylglycerol (14-methylpentadecanoyl, iso-C16) <-> cardiolipin (14-methyl-pentadecanoyl, iso-C16) + Glycerol  (cytosol)
   Genes: A1W1_RS14795 or A1W1_RS17455

29. isoheptadecanoyl-cardiolipin synthase, EC 2.7.8.-
   2 Phosphatidylglycerol (15-methyl-hexadecanoyl, iso-C17) <-> cardiolipin (15-methyl-hexadecanoyl, iso-C17) + Glycerol  (cytosol)
   Genes: A1W1_RS14795 or A1W1_RS17455

30. Glycerol dehydratase, EC 4.2.1.30
   Glycerol -> 3-Hydroxypropanal + Water  (cytosol)
   Genes: WP_001256906.1

31. Glycerol dehydrogenase, EC 1.1.1.6
   Glycerol + Nicotinamide adenine dinucleotide -> glycerone + proton + Nicotinamide adenine dinucleotide - reduced  (cytosol)
   Genes: (WP_000373992.1 or A1W1_RS00110 or A1W1_RS18615) or (A1W1_RS00110 or A1W1_RS18615 or WP_000373992.1)

32. Glycerol hydro-lyase, EC 4.2.1.30
   Glycerol <-> Water + (S)-lactaldehyde  (cytosol)
   Genes: WP_001256906.1

33. Glycerol Kinase, EC 2.7.1.30
   ATP + Glycerol -> ADP + Glycerol 3-phosphate + proton  (cytosol)
   Genes: WP_000136788.1 or A1W1_RS00220

34. glycerol-3-phosphate acyltransferase (C12:0), EC 2.3.1.15
   Dodecanoyl-ACP (n-C12:0ACP) + Glycerol 3-phosphate -> 1-acyl-sn-glycerol 3-phosphate(2-) + acyl carrier protein  (cytosol)
   Genes: (WP_001272796.1 or A1W1_RS24040) or (A1W1_RS04640 and A1W1_RS16040)

35. 1-tetradecanoyl-sn-glycerol 3-phosphate O-acyltransferase (n-C12:0), EC 2.3.1.51
   1-acyl-sn-glycerol 3-phosphate(2-) + Dodecanoyl-ACP (n-C12:0ACP) -> acyl carrier protein + 1,2-didodecanoyl-sn-glycerol 3-phosphate  (cytosol)
   Genes: A1W1_RS04830 or WP_000965722.1 or WP_001309817.1

36. CDP-diacylglycerol synthetase (n-C12:0), EC 2.7.7.41
   CTP + proton + 1,2-didodecanoyl-sn-glycerol 3-phosphate -> CDP-1,2-didodecanoylglycerol + Diphosphate  (cytosol)
   Genes: WP_000922446.1 or A1W1_RS21255 or A1W1_RS13890

37. CDP-Diacylglycerol pyrophostatase (n-C12:0), EC 3.6.1.26
   CDP-1,2-didodecanoylglycerol + Water -> CMP + 2 proton + 1,2-didodecanoyl-sn-glycerol 3-phosphate  (cytosol)
   Genes: WP_000708998.1 or A1W1_RS00260

38. Phosphatidylglycerol synthase (n-C12:0), EC 2.7.8.5
   CDP-1,2-didodecanoylglycerol + Glycerol 3-phosphate -> CMP + proton + Phosphatidylglycerophosphate (didodecanoyl, n-C12:0)  (cytosol)
   Genes: A1W1_RS11245 or A1W1_RS13895 or WP_001160187.1

39. phosphatidylglycerol phosphate phosphatase (n-C14:0), EC 3.1.3.27
   Water + Phosphatidylglycerophosphate (didodecanoyl, n-C12:0) -> Phosphatidylglycerol (didodecanoyl, n-C12:0) + hydrogenphosphate  (cytosol)
   Genes: (WP_000154043.1 or A1W1_RS19770) or (A1W1_RS14650 or WP_001256552.1)

40. Phosphatidylserine syntase (n-C12:0), EC 2.7.8.8
   CDP-1,2-didodecanoylglycerol + L-serine -> CMP + proton + phosphatidylserine (didodecanoyl, n-C12:0)  (cytosol)
   Genes: A1W1_RS07390

41. Phosphatidylserine decarboxylase (n-C12:0), EC 4.1.1.65
   proton + phosphatidylserine (didodecanoyl, n-C12:0) -> Carbon dioxide + phosphatidylethanolamine (didodecanoyl, n-C12:0)  (cytosol)
   Genes: A1W1_RS23470

42. Lysophospholipase L1 (2-acylglycerophosphotidate, n-C12:0), EC 3.1.1.5
   1-acyl-sn-glycerol 3-phosphate(2-) + Water -> laurate + Glycerol 3-phosphate + proton  (cytosol)
   Genes: A1W1_RS00720 or WP_000487648.1

43. glycerol-3-phosphate acyltransferase (C14:0), EC 2.3.1.15
   Glycerol 3-phosphate + Myristoyl-ACP (n-C14:0ACP) -> 1-tetradecanoyl-sn-glycerol 3-phosphate + acyl carrier protein  (cytosol)
   Genes: (WP_001272796.1 or A1W1_RS24040) or (A1W1_RS04640 and A1W1_RS16040)

44. 1-tetradecanoyl-sn-glycerol 3-phosphate O-acyltransferase (n-C14:0), EC 2.3.1.51
   1-tetradecanoyl-sn-glycerol 3-phosphate + Myristoyl-ACP (n-C14:0ACP) -> acyl carrier protein + 1,2-ditetradecanoyl-sn-glycerol 3-phosphate  (cytosol)
   Genes: WP_000965722.1 or A1W1_RS04830 or WP_001309817.1

45. Lysophospholipase L1 (2-acylglycerophosphotidate, n-C14:0), EC 3.1.1.5
   1-tetradecanoyl-sn-glycerol 3-phosphate + Water -> Glycerol 3-phosphate + proton + tetradecanoate (n-C14:0)  (cytosol)
   Genes: A1W1_RS00720 or WP_000487648.1

46. glycerol-3-phosphate acyltransferase (C14:1), EC 2.3.1.15
   Glycerol 3-phosphate + cis-tetradec-7-enoyl-[acyl-carrier protein] (n-C14:1) -> 1-tetradec-7-enoyl-sn-glycerol 3-phosphate + acyl carrier protein  (cytosol)
   Genes: (A1W1_RS24040 or WP_001272796.1) or (A1W1_RS16040 and A1W1_RS04640)

47. 1-tetradec-7-enoyl-sn-glycerol 3-phosphate O-acyltransferase (n-C14:1), EC 2.3.1.51
   1-tetradec-7-enoyl-sn-glycerol 3-phosphate + cis-tetradec-7-enoyl-[acyl-carrier protein] (n-C14:1) -> acyl carrier protein + 1,2-ditetradec-7-enoyl-sn-glycerol 3-phosphate  (cytosol)
   Genes: WP_000965722.1 or A1W1_RS04830 or WP_001309817.1

48. CDP-diacylglycerol synthetase (n-C14:1), EC 2.7.7.41
   CTP + proton + 1,2-ditetradec-7-enoyl-sn-glycerol 3-phosphate -> CDP-1,2-ditetradec-7-enoylglycerol + Diphosphate  (cytosol)
   Genes: A1W1_RS13890 or A1W1_RS21255 or WP_000922446.1

49. CDP-Diacylglycerol pyrophostatase (n-C14:1), EC 3.6.1.26
   CDP-1,2-ditetradec-7-enoylglycerol + Water -> CMP + 2 proton + 1,2-ditetradec-7-enoyl-sn-glycerol 3-phosphate  (cytosol)
   Genes: WP_000708998.1 or A1W1_RS00260

50. Phosphatidylglycerol synthase (n-C14:1), EC 2.7.8.5
   CDP-1,2-ditetradec-7-enoylglycerol + Glycerol 3-phosphate -> CMP + proton + Phosphatidylglycerophosphate (ditetradec-7-enoyl, n-C14:1)  (cytosol)
   Genes: WP_001160187.1 or A1W1_RS13895 or A1W1_RS11245

51. phosphatidylglycerol phosphate phosphatase (n-C14:1), EC 3.1.3.27
   Water + Phosphatidylglycerophosphate (ditetradec-7-enoyl, n-C14:1) -> Phosphatidylglycerol (ditetradec-7-enoyl, n-C14:1) + hydrogenphosphate  (cytosol)
   Genes: (WP_000154043.1 or A1W1_RS19770) or (WP_001256552.1 or A1W1_RS14650)

52. Phosphatidylserine syntase (n-C14:1), EC 2.7.8.8
   CDP-1,2-ditetradec-7-enoylglycerol + L-serine -> CMP + proton + phosphatidylserine (ditetradec-7-enoyl, n-C14:1)  (cytosol)
   Genes: A1W1_RS07390

53. Phosphatidylserine decarboxylase (n-C14:1), EC 4.1.1.65
   proton + phosphatidylserine (ditetradec-7-enoyl, n-C14:1) -> Carbon dioxide + phosphatidylethanolamine (ditetradec-7-enoyl, n-C14:1)  (cytosol)
   Genes: A1W1_RS23470

54. Lysophospholipase L1 (2-acylglycerophosphotidate, n-C14:1), EC 3.1.1.5
   1-tetradec-7-enoyl-sn-glycerol 3-phosphate + Water -> Glycerol 3-phosphate + proton + tetradecenoate (n-C14:1)  (cytosol)
   Genes: A1W1_RS00720 or WP_000487648.1

55. glycerol-3-phosphate acyltransferase (C16:0), EC 2.3.1.15
   Glycerol 3-phosphate + Palmitoyl-ACP (n-C16:0ACP) -> 1-hexadecanoyl-sn-glycerol 3-phosphate + acyl carrier protein  (cytosol)
   Genes: (WP_001272796.1 or A1W1_RS24040) or (A1W1_RS16040 and A1W1_RS04640)

56. palmitoyl-1-acylglycerol-3-phosphate O-acyltransferase, EC 2.3.1.51
   1-hexadecanoyl-sn-glycerol 3-phosphate + Palmitoyl-CoA (n-C16:0CoA) -> Coenzyme A + 1,2-dihexadecanoyl-sn-glycerol 3-phosphate  (cytosol)
   Genes: WP_001309817.1 or A1W1_RS04830 or WP_000965722.1

57. CDP-diacylglycerol synthetase (n-C16:0), EC 2.7.7.41
   CTP + proton + 1,2-dihexadecanoyl-sn-glycerol 3-phosphate -> CDP-1,2-dihexadecanoylglycerol + Diphosphate  (cytosol)
   Genes: A1W1_RS21255 or WP_000922446.1 or A1W1_RS13890

58. CDP-Diacylglycerol pyrophostatase (n-C16:0), EC 3.6.1.26
   CDP-1,2-dihexadecanoylglycerol + Water -> CMP + 2 proton + 1,2-dihexadecanoyl-sn-glycerol 3-phosphate  (cytosol)
   Genes: A1W1_RS00260 or WP_000708998.1

59. Phosphatidylglycerol synthase (n-C16:0), EC 2.7.8.5
   CDP-1,2-dihexadecanoylglycerol + Glycerol 3-phosphate -> CMP + proton + Phosphatidylglycerophosphate (dihexadecanoyl, n-C16:0)  (cytosol)
   Genes: A1W1_RS13895 or A1W1_RS11245 or WP_001160187.1

60. phosphatidylglycerol phosphate phosphatase (n-C16:0), EC 3.1.3.27
   Water + Phosphatidylglycerophosphate (dihexadecanoyl, n-C16:0) -> Phosphatidylglycerol (dihexadecanoyl, n-C16:0) + hydrogenphosphate  (cytosol)
   Genes: (A1W1_RS19770 or WP_000154043.1) or (WP_001256552.1 or A1W1_RS14650)

61. Phosphatidylserine syntase (n-C16:0), EC 2.7.8.8
   CDP-1,2-dihexadecanoylglycerol + L-serine -> CMP + proton + phosphatidylserine (dihexadecanoyl, n-C16:0)  (cytosol)
   Genes: A1W1_RS07390

62. Phosphatidylserine decarboxylase (n-C16:0), EC 4.1.1.65
   proton + phosphatidylserine (dihexadecanoyl, n-C16:0) -> Carbon dioxide + phosphatidylethanolamine (dihexadecanoyl, n-C16:0)  (cytosol)
   Genes: A1W1_RS23470

63. 1-hexadecanoyl-sn-glycerol 3-phosphate O-acyltransferase (n-C16:0), EC 2.3.1.51
   1-hexadecanoyl-sn-glycerol 3-phosphate + Palmitoyl-ACP (n-C16:0ACP) -> acyl carrier protein + 1,2-dihexadecanoyl-sn-glycerol 3-phosphate  (cytosol)
   Genes: WP_001309817.1 or WP_000965722.1 or A1W1_RS04830

64. Lysophospholipase L1 (2-acylglycerophosphotidate, n-C16:0), EC 3.1.1.5
   1-hexadecanoyl-sn-glycerol 3-phosphate + Water -> Glycerol 3-phosphate + proton + Hexadecanoate (n-C16:0)  (cytosol)
   Genes: WP_000487648.1 or A1W1_RS00720

65. glycerol-3-phosphate acyltransferase (C16:1), EC 2.3.1.15
   Glycerol 3-phosphate + cis-hexadec-9-enoyl-[acyl-carrier protein] (n-C16:1) -> 1-hexadec-9-enoyl-sn-glycerol 3-phosphate + acyl carrier protein  (cytosol)
   Genes: (WP_001272796.1 or A1W1_RS24040) or (A1W1_RS04640 and A1W1_RS16040)

66. 1-hexadec-7-enoyl-sn-glycerol 3-phosphate O-acyltransferase (n-C16:1), EC 2.3.1.51
   1-hexadec-9-enoyl-sn-glycerol 3-phosphate + cis-hexadec-9-enoyl-[acyl-carrier protein] (n-C16:1) -> acyl carrier protein + 1,2-dihexadec-9-enoyl-sn-glycerol 3-phosphate  (cytosol)
   Genes: A1W1_RS04830 or WP_000965722.1 or WP_001309817.1

67. CDP-diacylglycerol synthetase (n-C16:1), EC 2.7.7.41
   CTP + proton + 1,2-dihexadec-9-enoyl-sn-glycerol 3-phosphate -> CDP-1,2-dihexadec-9-enoylglycerol + Diphosphate  (cytosol)
   Genes: A1W1_RS13890 or A1W1_RS21255 or WP_000922446.1

68. CDP-Diacylglycerol pyrophostatase (n-C16:1), EC 3.6.1.26
   CDP-1,2-dihexadec-9-enoylglycerol + Water -> CMP + 2 proton + 1,2-dihexadec-9-enoyl-sn-glycerol 3-phosphate  (cytosol)
   Genes: A1W1_RS00260 or WP_000708998.1

69. Phosphatidylglycerol synthase (n-C16:1), EC 2.7.8.5
   CDP-1,2-dihexadec-9-enoylglycerol + Glycerol 3-phosphate -> CMP + proton + Phosphatidylglycerophosphate (dihexadec-9-enoyl, n-C16:1)  (cytosol)
   Genes: WP_001160187.1 or A1W1_RS13895 or A1W1_RS11245

70. phosphatidylglycerol phosphate phosphatase (n-C16:1), EC 3.1.3.27
   Water + Phosphatidylglycerophosphate (dihexadec-9-enoyl, n-C16:1) -> Phosphatidylglycerol (dihexadec-9-enoyl, n-C16:1) + hydrogenphosphate  (cytosol)
   Genes: (A1W1_RS19770 or WP_000154043.1) or (WP_001256552.1 or A1W1_RS14650)

71. Phosphatidylserine syntase (n-C16:1), EC 2.7.8.8
   CDP-1,2-dihexadec-9-enoylglycerol + L-serine -> CMP + proton + phosphatidylserine (dihexadec-9-enoyl, n-C16:1)  (cytosol)
   Genes: A1W1_RS07390

72. Phosphatidylserine decarboxylase (n-C16:1), EC 4.1.1.65
   proton + phosphatidylserine (dihexadec-9-enoyl, n-C16:1) -> Carbon dioxide + phosphatidylethanolamine (dihexadec-9enoyl, n-C16:1)  (cytosol)
   Genes: A1W1_RS23470

73. Lysophospholipase L1 (2-acylglycerophosphotidate, n-C16:1), EC 3.1.1.5
   1-hexadec-9-enoyl-sn-glycerol 3-phosphate + Water -> Glycerol 3-phosphate + proton + Hexadecenoate (n-C16:1)  (cytosol)
   Genes: A1W1_RS00720 or WP_000487648.1

74. glycerol-3-phosphate acyltransferase (C18:0), EC 2.3.1.15
   Glycerol 3-phosphate + Octadecanoyl-ACP (n-C18:0ACP) -> 1-octadecanoyl-sn-glycerol 3-phosphate + acyl carrier protein  (cytosol)
   Genes: (WP_001272796.1 or A1W1_RS24040) or (A1W1_RS04640 and A1W1_RS16040)

75. stearoyl-1-acylglycerol-3-phosphate O-acyltransferase, EC 2.3.1.51
   1-octadecanoyl-sn-glycerol 3-phosphate + Stearoyl-CoA (n-C18:0CoA) -> Coenzyme A + 1,2-dioctadecanoyl-sn-glycerol 3-phosphate  (cytosol)
   Genes: WP_000965722.1 or A1W1_RS04830 or WP_001309817.1

76. CDP-diacylglycerol synthetase (n-C18:0), EC 2.7.7.41
   CTP + proton + 1,2-dioctadecanoyl-sn-glycerol 3-phosphate -> CDP-1,2-dioctadecanoylglycerol + Diphosphate  (cytosol)
   Genes: A1W1_RS13890 or WP_000922446.1 or A1W1_RS21255

77. CDP-Diacylglycerol pyrophostatase (n-C18:0), EC 3.6.1.26
   CDP-1,2-dioctadecanoylglycerol + Water -> CMP + 2 proton + 1,2-dioctadecanoyl-sn-glycerol 3-phosphate  (cytosol)
   Genes: WP_000708998.1 or A1W1_RS00260

78. Phosphatidylglycerol synthase (n-C18:0), EC 2.7.8.5
   CDP-1,2-dioctadecanoylglycerol + Glycerol 3-phosphate -> CMP + proton + Phosphatidylglycerophosphate (dioctadecanoyl, n-C18:0)  (cytosol)
   Genes: A1W1_RS11245 or A1W1_RS13895 or WP_001160187.1

79. phosphatidylglycerol phosphate phosphatase (n-C18:0), EC 3.1.3.27
   Water + Phosphatidylglycerophosphate (dioctadecanoyl, n-C18:0) -> Phosphatidylglycerol (dioctadecanoyl, n-C18:0) + hydrogenphosphate  (cytosol)
   Genes: (A1W1_RS19770 or WP_000154043.1) or (WP_001256552.1 or A1W1_RS14650)

80. Phosphatidylserine syntase (n-C18:0), EC 2.7.8.8
   CDP-1,2-dioctadecanoylglycerol + L-serine -> CMP + proton + phosphatidylserine (dioctadecanoyl, n-C18:0)  (cytosol)
   Genes: A1W1_RS07390

81. Phosphatidylserine decarboxylase (n-C18:0), EC 4.1.1.65
   proton + phosphatidylserine (dioctadecanoyl, n-C18:0) -> Carbon dioxide + phosphatidylethanolamine (dioctadecanoyl, n-C18:0)  (cytosol)
   Genes: A1W1_RS23470

82. 1-octadecanoyl-sn-glycerol 3-phosphate O-acyltransferase (n-C18:0), EC 2.3.1.51
   1-octadecanoyl-sn-glycerol 3-phosphate + Octadecanoyl-ACP (n-C18:0ACP) -> acyl carrier protein + 1,2-dioctadecanoyl-sn-glycerol 3-phosphate  (cytosol)
   Genes: A1W1_RS04830 or WP_000965722.1 or WP_001309817.1

83. Lysophospholipase L1 (2-acylglycerophosphotidate, n-C18:0), EC 3.1.1.5
   1-octadecanoyl-sn-glycerol 3-phosphate + Water -> Glycerol 3-phosphate + proton + octadecanoate (n-C18:0)  (cytosol)
   Genes: WP_000487648.1 or A1W1_RS00720

84. glycerol-3-phosphate acyltransferase (C18:1), EC 2.3.1.15
   Glycerol 3-phosphate + cis-octadec-11-enoyl-[acyl-carrier protein] (n-C18:1) -> 1-octadec-11-enoyl-sn-glycerol 3-phosphate + acyl carrier protein  (cytosol)
   Genes: (WP_001272796.1 or A1W1_RS24040) or (A1W1_RS16040 and A1W1_RS04640)

85. 1-octadec-7-enoyl-sn-glycerol 3-phosphate O-acyltransferase (n-C18:1), EC 2.3.1.51
   1-octadec-11-enoyl-sn-glycerol 3-phosphate + cis-octadec-11-enoyl-[acyl-carrier protein] (n-C18:1) -> acyl carrier protein + 1,2-dioctadec-11-enoyl-sn-glycerol 3-phosphate  (cytosol)
   Genes: WP_001309817.1 or A1W1_RS04830 or WP_000965722.1

86. CDP-diacylglycerol synthetase (n-C18:1), EC 2.7.7.41
   CTP + proton + 1,2-dioctadec-11-enoyl-sn-glycerol 3-phosphate -> CDP-1,2-dioctadec-11-enoylglycerol + Diphosphate  (cytosol)
   Genes: A1W1_RS13890 or WP_000922446.1 or A1W1_RS21255

87. CDP-Diacylglycerol pyrophostatase (n-C18:1), EC 3.6.1.26
   CDP-1,2-dioctadec-11-enoylglycerol + Water -> CMP + 2 proton + 1,2-dioctadec-11-enoyl-sn-glycerol 3-phosphate  (cytosol)
   Genes: WP_000708998.1 or A1W1_RS00260

88. Phosphatidylglycerol synthase (n-C18:1), EC 2.7.8.5
   CDP-1,2-dioctadec-11-enoylglycerol + Glycerol 3-phosphate -> CMP + proton + Phosphatidylglycerophosphate (dioctadec-11-enoyl, n-C18:1)  (cytosol)
   Genes: WP_001160187.1 or A1W1_RS11245 or A1W1_RS13895

89. phosphatidylglycerol phosphate phosphatase (n-C18:1), EC 3.1.3.27
   Water + Phosphatidylglycerophosphate (dioctadec-11-enoyl, n-C18:1) -> Phosphatidylglycerol (dioctadec-11-enoyl, n-C18:1) + hydrogenphosphate  (cytosol)
   Genes: (A1W1_RS19770 or WP_000154043.1) or (A1W1_RS14650 or WP_001256552.1)

90. Phosphatidylserine syntase (n-C18:1), EC 2.7.8.8
   CDP-1,2-dioctadec-11-enoylglycerol + L-serine -> CMP + proton + phosphatidylserine (dioctadec-11-enoyl, n-C18:1)  (cytosol)
   Genes: A1W1_RS07390

91. Phosphatidylserine decarboxylase (n-C18:1), EC 4.1.1.65
   proton + phosphatidylserine (dioctadec-11-enoyl, n-C18:1) -> Carbon dioxide + phosphatidylethanolamine (dioctadec-11-enoyl, n-C18:1)  (cytosol)
   Genes: A1W1_RS23470

92. Lysophospholipase L1 (2-acylglycerophosphotidate, n-C18:1), EC 3.1.1.5
   1-octadec-11-enoyl-sn-glycerol 3-phosphate + Water -> Glycerol 3-phosphate + proton + octadecenoate (n-C18:1)  (cytosol)
   Genes: WP_000487648.1 or A1W1_RS00720

93. anteisopentadecanoyl-glycerol-3-phosphate O-acyltransferase, EC 2.3.1.15
   fa4coa,Anteiso-C15:0 CoA Anteisopentadecanoyl-CoA + Glycerol 3-phosphate + proton -> 1-anteisopentadecanoyl-sn-glycerol 3-phosphate (12-methyl-tetradecanoyl, anteiso-C15) + Coenzyme A  (cytosol)
   Genes: (WP_001272796.1 or A1W1_RS24040) or (A1W1_RS04640 and A1W1_RS16040)

94. anteisopentadecanoyl-1-acylglycerol-3-phosphate O-acyltransferase, EC 2.3.1.51
   1-anteisopentadecanoyl-sn-glycerol 3-phosphate (12-methyl-tetradecanoyl, anteiso-C15) + fa4coa,Anteiso-C15:0 CoA Anteisopentadecanoyl-CoA -> Coenzyme A + proton + 1,2-dianteisopentadecanoyl-sn-glycerol 3-phosphate (12-methyl-tetradecanoyl, anteiso-C15)  (cytosol)
   Genes: WP_001309817.1 or WP_000965722.1 or A1W1_RS04830

95. anteisopentadecanoyl-phosphatidate cytidylyltransferase, EC 2.7.7.41
   CTP + proton + 1,2-dianteisopentadecanoyl-sn-glycerol 3-phosphate (12-methyl-tetradecanoyl, anteiso-C15) -> CDP-1,2-dianteisopentadecanoylglycerol (12-methyl-tetradecanoyl, anteiso-C15) + Diphosphate  (cytosol)
   Genes: A1W1_RS13890 or WP_000922446.1 or A1W1_RS21255

96. anteisopentadecanoyl-CDPdiacylglycerolsn-glycerol-3-phosphate 3-phosphatidyltransferase, EC 2.7.8.5
   CDP-1,2-dianteisopentadecanoylglycerol (12-methyl-tetradecanoyl, anteiso-C15) + Glycerol 3-phosphate -> CMP + proton + Phosphatidylglycerophosphate (12-methyl-tetradecanoyl, anteiso-C15)  (cytosol)
   Genes: WP_001160187.1 or A1W1_RS13895 or A1W1_RS11245

97. anteisopentadecanoyl-Phosphatidylglycerophosphate phosphohydrolase, EC 3.1.3.27
   Water + Phosphatidylglycerophosphate (12-methyl-tetradecanoyl, anteiso-C15) -> Phosphatidylglycerol (12-methyl-tetradecanoyl, anteiso-C15) + hydrogenphosphate  (cytosol)
   Genes: (A1W1_RS19770 or WP_000154043.1) or (WP_001256552.1 or A1W1_RS14650)

98. anteisopentadecanoyl-CDPdiacylglycerol-serine O-phosphatidyltransferase, EC 2.7.8.8
   CDP-1,2-dianteisopentadecanoylglycerol (12-methyl-tetradecanoyl, anteiso-C15) + L-serine -> CMP + proton + Phosphatidylserine (12-methyl-tetradecanoyl, anteiso-C15)  (cytosol)
   Genes: A1W1_RS07390

99. anteisopentadecanoyl-phosphatidylserine decarboxylase, EC 4.1.1.65
   proton + Phosphatidylserine (12-methyl-tetradecanoyl, anteiso-C15) -> Carbon dioxide + Phosphatidylethanolamine (12-methyl-tetradecanoyl, anteiso-C15)  (cytosol)
   Genes: A1W1_RS23470

100. anteisoheptadecanoyl-glycerol-3-phosphate O-acyltransferase, EC 2.3.1.15
   fa12coa,Anteiso-C17:0 CoA Anteisoheptadecanoyl-CoA + Glycerol 3-phosphate -> 1-anteisoheptadecanoyl-sn-glycerol 3-phosphate (14-methyl-hexadecanoyl, anteiso-C17) + Coenzyme A  (cytosol)
   Genes: (A1W1_RS24040 or WP_001272796.1) or (A1W1_RS04640 and A1W1_RS16040)

101. anteisoheptadecanoyl-1-acylglycerol-3-phosphate O-acyltransferase, EC 2.3.1.51
   1-anteisoheptadecanoyl-sn-glycerol 3-phosphate (14-methyl-hexadecanoyl, anteiso-C17) + fa12coa,Anteiso-C17:0 CoA Anteisoheptadecanoyl-CoA -> Coenzyme A + 1,2-dianteisoheptadecanoyl-sn-glycerol 3-phosphate (14-methyl-hexadecanoyl, anteiso-C17)  (cytosol)
   Genes: A1W1_RS04830 or WP_000965722.1 or WP_001309817.1

102. anteisoheptadecanoyl-phosphatidate cytidylyltransferase, EC 2.7.7.41
   CTP + proton + 1,2-dianteisoheptadecanoyl-sn-glycerol 3-phosphate (14-methyl-hexadecanoyl, anteiso-C17) -> CDP-1,2-dianteisoheptadecanoylglycerol (14-methyl-hexadecanoyl, anteiso-C17) + Diphosphate  (cytosol)
   Genes: WP_000922446.1 or A1W1_RS21255 or A1W1_RS13890

103. anteisoheptadecanoyl-CDPdiacylglycerolsn-glycerol-3-phosphate 3-phosphatidyltransferase, EC 2.7.8.5
   CDP-1,2-dianteisoheptadecanoylglycerol (14-methyl-hexadecanoyl, anteiso-C17) + Glycerol 3-phosphate -> CMP + proton + Phosphatidylglycerophosphate (14-methyl-hexadecanoyl, anteiso-C17)  (cytosol)
   Genes: A1W1_RS11245 or A1W1_RS13895 or WP_001160187.1

104. anteisoheptadecanoyl-Phosphatidylglycerophosphate phosphohydrolase, EC 3.1.3.27
   Water + Phosphatidylglycerophosphate (14-methyl-hexadecanoyl, anteiso-C17) -> Phosphatidylglycerol (14-methyl-hexadecanoyl, anteiso-C17) + hydrogenphosphate  (cytosol)
   Genes: (A1W1_RS19770 or WP_000154043.1) or (WP_001256552.1 or A1W1_RS14650)

105. anteisoheptadecanoyl-CDPdiacylglycerol-serine O-phosphatidyltransferase, EC 2.7.8.8
   CDP-1,2-dianteisoheptadecanoylglycerol (14-methyl-hexadecanoyl, anteiso-C17) + L-serine -> CMP + proton + Phosphatidylserine (14-methyl-hexadecanoyl, anteiso-C17)  (cytosol)
   Genes: A1W1_RS07390

106. anteisoheptadecanoyl-phosphatidylserine decarboxylase, EC 4.1.1.65
   proton + Phosphatidylserine (14-methyl-hexadecanoyl, anteiso-C17) -> Carbon dioxide + Phosphatidylethanolamine (14-methyl-hexadecanoyl, anteiso-C17)  (cytosol)
   Genes: A1W1_RS23470